Metabolic pathways - Eshraghiella crossota (part 1 of 4)
KEGG pathway bcro01100
Organism: Eshraghiella crossota (Prokaryotes > Bacteria > Clostridia > Eshraghiella)
Genes are placed on KEGG's reference pathway by orthology. The organism may not use every step.
Class: Pathway map

Fatty acid biosynthesis, elongation (module M00083, complete in this genome)
1. Acetyl-[acyl-carrier protein] + Malonyl-[acyl-carrier protein] <=> Acetoacetyl-[acp]. Acetyl-[acyl-carrier protein] + Malonyl-[acyl-carrier protein] <=> Acetoacetyl-[acp] + CO2 + Acyl-carrier protein (R04355, EC 2.3.1.179). Catalysed by 3-oxoacyl-[acyl-carrier-protein] synthase II: fabF (NQ527_03830).
2. Acetoacetyl-[acp] <=> (3R)-3-Hydroxybutanoyl-[acyl-carrier protein]. (3R)-3-Hydroxybutanoyl-[acyl-carrier protein] + NADP+ <=> Acetoacetyl-[acp] + NADPH + H+ (R04533, EC 1.1.1.100). Catalysed by 3-oxoacyl-[acyl-carrier protein] reductase: NQ527_01055, fabG (NQ527_04490), NQ527_10395.
3. (3R)-3-Hydroxybutanoyl-[acyl-carrier protein] <=> But-2-enoyl-[acyl-carrier protein]. (3R)-3-Hydroxybutanoyl-[acyl-carrier protein] <=> But-2-enoyl-[acyl-carrier protein] + H2O (R04428, EC 4.2.1.59). Catalysed by 3-hydroxyacyl-[acyl-carrier-protein] dehydratase: fabZ (NQ527_11685).
4. But-2-enoyl-[acyl-carrier protein] <=> Butyryl-[acp]. Butyryl-[acp] + NAD+ <=> But-2-enoyl-[acyl-carrier protein] + NADH + H+ (R04429, EC 1.3.1.9). Catalysed by enoyl-[acyl-carrier protein] reductase II: fabK (NQ527_11690).
5. Butyryl-[acp] + Malonyl-[acyl-carrier protein] <=> 3-Oxohexanoyl-[acp]. Butyryl-[acp] + Malonyl-[acyl-carrier protein] <=> 3-Oxohexanoyl-[acp] + CO2 + Acyl-carrier protein (R04952, EC 2.3.1.179). Catalysed by 3-oxoacyl-[acyl-carrier-protein] synthase II: fabF.
6. 3-Oxohexanoyl-[acp] <=> (3R)-3-Hydroxyhexanoyl-[acyl-carrier protein]. (3R)-3-Hydroxyhexanoyl-[acyl-carrier protein] + NADP+ <=> 3-Oxohexanoyl-[acp] + NADPH + H+ (R04953, EC 1.1.1.100). Catalysed by 3-oxoacyl-[acyl-carrier protein] reductase: NQ527_01055, fabG, NQ527_10395.
7. (3R)-3-Hydroxyhexanoyl-[acyl-carrier protein] <=> trans-Hex-2-enoyl-[acp]. (3R)-3-Hydroxyhexanoyl-[acyl-carrier protein] <=> trans-Hex-2-enoyl-[acp] + H2O (R04954, EC 4.2.1.59). Catalysed by 3-hydroxyacyl-[acyl-carrier-protein] dehydratase: fabZ.
8. trans-Hex-2-enoyl-[acp] <=> Hexanoyl-[acp]. Hexanoyl-[acp] + NAD+ <=> trans-Hex-2-enoyl-[acp] + NADH + H+ (R04955, EC 1.3.1.9). Catalysed by enoyl-[acyl-carrier protein] reductase II: fabK.
9. Hexanoyl-[acp] + Malonyl-[acyl-carrier protein] <=> 3-Oxooctanoyl-[acp]. Hexanoyl-[acp] + Malonyl-[acyl-carrier protein] <=> 3-Oxooctanoyl-[acp] + CO2 + Acyl-carrier protein (R04957, EC 2.3.1.179). Catalysed by 3-oxoacyl-[acyl-carrier-protein] synthase II: fabF.
10. 3-Oxooctanoyl-[acp] <=> (3R)-3-Hydroxyoctanoyl-[acyl-carrier protein]. (3R)-3-Hydroxyoctanoyl-[acyl-carrier protein] + NADP+ <=> 3-Oxooctanoyl-[acp] + NADPH + H+ (R04536, EC 1.1.1.100). Catalysed by 3-oxoacyl-[acyl-carrier protein] reductase: NQ527_01055, fabG, NQ527_10395.
11. (3R)-3-Hydroxyoctanoyl-[acyl-carrier protein] <=> trans-Oct-2-enoyl-[acp]. (3R)-3-Hydroxyoctanoyl-[acyl-carrier protein] <=> trans-Oct-2-enoyl-[acp] + H2O (R04537, EC 4.2.1.59). Catalysed by 3-hydroxyacyl-[acyl-carrier-protein] dehydratase: fabZ.
12. trans-Oct-2-enoyl-[acp] <=> Octanoyl-[acp]. Octanoyl-[acp] + NAD+ <=> trans-Oct-2-enoyl-[acp] + NADH + H+ (R04958, EC 1.3.1.9). Catalysed by enoyl-[acyl-carrier protein] reductase II: fabK.
13. Octanoyl-[acp] + Malonyl-[acyl-carrier protein] <=> 3-Oxodecanoyl-[acp]. Octanoyl-[acp] + Malonyl-[acyl-carrier protein] <=> 3-Oxodecanoyl-[acp] + CO2 + Acyl-carrier protein (R04960, EC 2.3.1.179). Catalysed by 3-oxoacyl-[acyl-carrier-protein] synthase II: fabF.
14. 3-Oxodecanoyl-[acp] <=> (3R)-3-Hydroxydecanoyl-[acyl-carrier protein]. (3R)-3-Hydroxydecanoyl-[acyl-carrier protein] + NADP+ <=> 3-Oxodecanoyl-[acp] + NADPH (R04534, EC 1.1.1.100). Catalysed by 3-oxoacyl-[acyl-carrier protein] reductase: NQ527_01055, fabG, NQ527_10395.
15. (3R)-3-Hydroxydecanoyl-[acyl-carrier protein] <=> trans-Dec-2-enoyl-[acp]. (3R)-3-Hydroxydecanoyl-[acyl-carrier protein] <=> trans-Dec-2-enoyl-[acp] + H2O (R04535, EC 4.2.1.59). Catalysed by 3-hydroxyacyl-[acyl-carrier-protein] dehydratase: fabZ.
16. trans-Dec-2-enoyl-[acp] <=> Decanoyl-[acp]. Decanoyl-[acp] + NAD+ <=> trans-Dec-2-enoyl-[acp] + NADH + H+ (R04961, EC 1.3.1.9). Catalysed by enoyl-[acyl-carrier protein] reductase II: fabK.
17. Decanoyl-[acp] + Malonyl-[acyl-carrier protein] <=> 3-Oxododecanoyl-[acp]. Decanoyl-[acp] + Malonyl-[acyl-carrier protein] <=> 3-Oxododecanoyl-[acp] + CO2 + Acyl-carrier protein (R04963, EC 2.3.1.179). Catalysed by 3-oxoacyl-[acyl-carrier-protein] synthase II: fabF.
18. 3-Oxododecanoyl-[acp] <=> (3R)-3-Hydroxydodecanoyl-[acyl-carrier protein]. (3R)-3-Hydroxydodecanoyl-[acyl-carrier protein] + NADP+ <=> 3-Oxododecanoyl-[acp] + NADPH + H+ (R04964, EC 1.1.1.100). Catalysed by 3-oxoacyl-[acyl-carrier protein] reductase: NQ527_01055, fabG, NQ527_10395.
19. (3R)-3-Hydroxydodecanoyl-[acyl-carrier protein] <=> trans-Dodec-2-enoyl-[acp]. (3R)-3-Hydroxydodecanoyl-[acyl-carrier protein] <=> trans-Dodec-2-enoyl-[acp] + H2O (R04965, EC 4.2.1.59). Catalysed by 3-hydroxyacyl-[acyl-carrier-protein] dehydratase: fabZ.
20. trans-Dodec-2-enoyl-[acp] <=> Dodecanoyl-[acyl-carrier protein]. Dodecanoyl-[acyl-carrier protein] + NAD+ <=> trans-Dodec-2-enoyl-[acp] + NADH + H+ (R04724, EC 1.3.1.9). Catalysed by enoyl-[acyl-carrier protein] reductase II: fabK.
21. Dodecanoyl-[acyl-carrier protein] + Malonyl-[acyl-carrier protein] <=> 3-Oxotetradecanoyl-[acp]. Dodecanoyl-[acyl-carrier protein] + Malonyl-[acyl-carrier protein] <=> 3-Oxotetradecanoyl-[acp] + CO2 + Acyl-carrier protein (R04726, EC 2.3.1.179). Catalysed by 3-oxoacyl-[acyl-carrier-protein] synthase II: fabF.
22. 3-Oxotetradecanoyl-[acp] <=> (3R)-3-Hydroxytetradecanoyl-[acyl-carrier protein]. (3R)-3-Hydroxytetradecanoyl-[acyl-carrier protein] + NADP+ <=> 3-Oxotetradecanoyl-[acp] + NADPH + H+ (R04566, EC 1.1.1.100). Catalysed by 3-oxoacyl-[acyl-carrier protein] reductase: NQ527_01055, fabG, NQ527_10395.
23. (3R)-3-Hydroxytetradecanoyl-[acyl-carrier protein] <=> trans-Tetradec-2-enoyl-[acp]. (3R)-3-Hydroxytetradecanoyl-[acyl-carrier protein] <=> trans-Tetradec-2-enoyl-[acp] + H2O (R04568, EC 4.2.1.59). Catalysed by 3-hydroxyacyl-[acyl-carrier-protein] dehydratase: fabZ.
24. trans-Tetradec-2-enoyl-[acp] <=> Tetradecanoyl-[acp]. Tetradecanoyl-[acp] + NAD+ <=> trans-Tetradec-2-enoyl-[acp] + NADH + H+ (R04966, EC 1.3.1.9). Catalysed by enoyl-[acyl-carrier protein] reductase II: fabK.
25. Tetradecanoyl-[acp] + Malonyl-[acyl-carrier protein] <=> 3-Oxohexadecanoyl-[acp]. Tetradecanoyl-[acp] + Malonyl-[acyl-carrier protein] <=> 3-Oxohexadecanoyl-[acp] + CO2 + Acyl-carrier protein (R04968, EC 2.3.1.179). Catalysed by 3-oxoacyl-[acyl-carrier-protein] synthase II: fabF.
26. 3-Oxohexadecanoyl-[acp] <=> (3R)-3-Hydroxypalmitoyl-[acyl-carrier protein]. (3R)-3-Hydroxypalmitoyl-[acyl-carrier protein] + NADP+ <=> 3-Oxohexadecanoyl-[acp] + NADPH + H+ (R04543, EC 1.1.1.100). Catalysed by 3-oxoacyl-[acyl-carrier protein] reductase: NQ527_01055, fabG, NQ527_10395.
27. (3R)-3-Hydroxypalmitoyl-[acyl-carrier protein] <=> trans-Hexadec-2-enoyl-[acp]. (3R)-3-Hydroxypalmitoyl-[acyl-carrier protein] <=> trans-Hexadec-2-enoyl-[acp] + H2O (R04544, EC 4.2.1.59). Catalysed by 3-hydroxyacyl-[acyl-carrier-protein] dehydratase: fabZ.
28. trans-Hexadec-2-enoyl-[acp] <=> Hexadecanoyl-[acp]. Hexadecanoyl-[acp] + NAD+ <=> trans-Hexadec-2-enoyl-[acp] + NADH + H+ (R04969, EC 1.3.1.9). Catalysed by enoyl-[acyl-carrier protein] reductase II: fabK.

Valine/isoleucine biosynthesis, pyruvate => valine / 2-oxobutanoate => isoleucine (module M00019, complete in this genome)
1. Pyruvate <=> (S)-2-Acetolactate. (S)-2-Acetolactate + CO2 <=> 2 Pyruvate (R00226, EC 2.2.1.6). Catalysed by acetolactate synthase I/II/III large subunit: ilvB (NQ527_00880), ilvB (NQ527_05535); acetolactate synthase I/III small subunit: ilvN (NQ527_00885), ilvN (NQ527_08605).
2. (S)-2-Acetolactate <=> 3-Hydroxy-3-methyl-2-oxobutanoic acid (R05071, EC 1.1.1.86). Catalysed by ketol-acid reductoisomerase: ilvC (NQ527_08600).
3. 3-Hydroxy-3-methyl-2-oxobutanoic acid => (R)-2,3-Dihydroxy-3-methylbutanoate. (R)-2,3-Dihydroxy-3-methylbutanoate + NADP+ <=> 3-Hydroxy-3-methyl-2-oxobutanoic acid + NADPH + H+ (R04440, EC 1.1.1.86). Catalysed by ketol-acid reductoisomerase: ilvC.
Alternative to steps 2-3: (S)-2-Acetolactate => (R)-2,3-Dihydroxy-3-methylbutanoate. (R)-2,3-Dihydroxy-3-methylbutanoate + NADP+ <=> (S)-2-Acetolactate + NADPH + H+ (R04439, EC 1.1.1.86). Catalysed by ketol-acid reductoisomerase: ilvC.
4. (R)-2,3-Dihydroxy-3-methylbutanoate <=> 3-Methyl-2-oxobutanoic acid. (R)-2,3-Dihydroxy-3-methylbutanoate <=> 3-Methyl-2-oxobutanoic acid + H2O (R04441, EC 4.2.1.9). Catalysed by dihydroxy-acid dehydratase: ilvD (NQ527_05530).
5. 3-Methyl-2-oxobutanoic acid <=> L-Valine. L-Valine + 2-Oxoglutarate <=> 3-Methyl-2-oxobutanoic acid + L-Glutamate (R01214, EC 2.6.1.42). Catalysed by branched-chain amino acid aminotransferase: NQ527_04115, NQ527_08695.
6. New starting compound: 2-Oxobutanoate <=> (S)-2-Aceto-2-hydroxybutanoate. Pyruvate + 2-Oxobutanoate <=> (S)-2-Aceto-2-hydroxybutanoate + CO2 (R08648, EC 2.2.1.6). Catalysed by acetolactate synthase I/II/III large subunit: ilvB; acetolactate synthase I/III small subunit: ilvN.
7. (S)-2-Aceto-2-hydroxybutanoate <=> (R)-3-Hydroxy-3-methyl-2-oxopentanoate (R05069, EC 1.1.1.86). Catalysed by ketol-acid reductoisomerase: ilvC.
8. (R)-3-Hydroxy-3-methyl-2-oxopentanoate => (R)-2,3-Dihydroxy-3-methylpentanoate. (R)-2,3-Dihydroxy-3-methylpentanoate + NADP+ <=> (R)-3-Hydroxy-3-methyl-2-oxopentanoate + NADPH + H+ (R05068, EC 1.1.1.86). Catalysed by ketol-acid reductoisomerase: ilvC.
9. (R)-2,3-Dihydroxy-3-methylpentanoate <=> (S)-3-Methyl-2-oxopentanoic acid. (R)-2,3-Dihydroxy-3-methylpentanoate <=> (S)-3-Methyl-2-oxopentanoic acid + H2O (R05070, EC 4.2.1.9). Catalysed by dihydroxy-acid dehydratase: ilvD.
10. (S)-3-Methyl-2-oxopentanoic acid <=> L-Isoleucine. L-Isoleucine + 2-Oxoglutarate <=> (S)-3-Methyl-2-oxopentanoic acid + L-Glutamate (R02199, EC 2.6.1.42). Catalysed by branched-chain amino acid aminotransferase: NQ527_04115, NQ527_08695.

Glycolysis (Embden-Meyerhof pathway), glucose => pyruvate (module M00001, complete in this genome)
1. alpha-D-Glucose <=> alpha-D-Glucose 6-phosphate. ATP + alpha-D-Glucose <=> ADP + alpha-D-Glucose 6-phosphate (R01786, EC 2.7.1.2). Catalysed by glucokinase: NQ527_02670.
2. alpha-D-Glucose 6-phosphate <=> D-Fructose 6-phosphate (R13199, EC 5.3.1.9). Catalysed by glucose-6-phosphate isomerase: NQ527_00285.
3. D-Fructose 6-phosphate <=> D-Fructose 1,6-bisphosphate. ATP + D-Fructose 6-phosphate <=> ADP + D-Fructose 1,6-bisphosphate (R00756, EC 2.7.1.11). Catalysed by 6-phosphofructokinase 1: pfkA (NQ527_02700); ATP-dependent phosphofructokinase / diphosphate-dependent phosphofructokinase: NQ527_03540, NQ527_07980.
4. D-Fructose 1,6-bisphosphate <=> Glycerone phosphate + D-Glyceraldehyde 3-phosphate (R01068, EC 4.1.2.13). Catalysed by fructose-bisphosphate aldolase, class II: fba (NQ527_02060).
5. Glycerone phosphate <=> D-Glyceraldehyde 3-phosphate. D-Glyceraldehyde 3-phosphate <=> Glycerone phosphate (R01015, EC 5.3.1.1). Catalysed by triosephosphate isomerase (TIM): tpiA (NQ527_06080).
6. D-Glyceraldehyde 3-phosphate <=> 3-Phospho-D-glyceroyl phosphate. D-Glyceraldehyde 3-phosphate + Orthophosphate + NAD+ <=> 3-Phospho-D-glyceroyl phosphate + NADH + H+ (R01061, EC 1.2.1.12). Catalysed by glyceraldehyde 3-phosphate dehydrogenase (phosphorylating): gap (NQ527_06070).
7. 3-Phospho-D-glyceroyl phosphate <=> 3-Phospho-D-glycerate. ATP + 3-Phospho-D-glycerate <=> ADP + 3-Phospho-D-glyceroyl phosphate (R01512, EC 2.7.2.3). Catalysed by phosphoglycerate kinase: NQ527_06075.
8. 3-Phospho-D-glycerate <=> 2-Phospho-D-glycerate. 2-Phospho-D-glycerate <=> 3-Phospho-D-glycerate (R01518, EC 5.4.2.11, 5.4.2.12). Catalysed by 2,3-bisphosphoglycerate-dependent phosphoglycerate mutase: NQ527_02270, NQ527_02375; 2,3-bisphosphoglycerate-independent phosphoglycerate mutase: gpmI (NQ527_06120); 2,3-bisphosphoglycerate-independent phosphoglycerate mutase: NQ527_10360.
9. 2-Phospho-D-glycerate <=> Phosphoenolpyruvate. 2-Phospho-D-glycerate <=> Phosphoenolpyruvate + H2O (R00658, EC 4.2.1.11). Catalysed by enolase 1/2/3: eno (NQ527_09940).
10. Phosphoenolpyruvate <=> Pyruvate. ATP + Pyruvate <=> ADP + Phosphoenolpyruvate (R00200, EC 2.7.1.40). Catalysed by pyruvate kinase: pyk (NQ527_04245), pyk (NQ527_08260).

Lysine biosynthesis, DAP aminotransferase pathway, aspartate => lysine (module M00527, complete in this genome)
1. L-Aspartate <=> 4-Phospho-L-aspartate. ATP + L-Aspartate <=> ADP + 4-Phospho-L-aspartate (R00480, EC 2.7.2.4). Catalysed by aspartate kinase: NQ527_10355.
2. 4-Phospho-L-aspartate <=> L-Aspartate 4-semialdehyde. L-Aspartate 4-semialdehyde + Orthophosphate + NADP+ <=> 4-Phospho-L-aspartate + NADPH + H+ (R02291, EC 1.2.1.11). Catalysed by aspartate-semialdehyde dehydrogenase: asd (NQ527_09150).
3. L-Aspartate 4-semialdehyde <=> (2S,4S)-4-Hydroxy-2,3,4,5-tetrahydrodipicolinate. L-Aspartate 4-semialdehyde + Pyruvate <=> (2S,4S)-4-Hydroxy-2,3,4,5-tetrahydrodipicolinate + H2O (R10147, EC 4.3.3.7). Catalysed by 4-hydroxy-tetrahydrodipicolinate synthase: dapA (NQ527_04925).
4. (2S,4S)-4-Hydroxy-2,3,4,5-tetrahydrodipicolinate <=> 2,3,4,5-Tetrahydrodipicolinate. 2,3,4,5-Tetrahydrodipicolinate + NAD+ + H2O <=> (2S,4S)-4-Hydroxy-2,3,4,5-tetrahydrodipicolinate + NADH + H+ (R04198, EC 1.17.1.8). Catalysed by 4-hydroxy-tetrahydrodipicolinate reductase: dapB (NQ527_04930). Alternatively: 2,3,4,5-Tetrahydrodipicolinate + NADP+ + H2O <=> (2S,4S)-4-Hydroxy-2,3,4,5-tetrahydrodipicolinate + NADPH + H+ (R04199, EC 1.17.1.8). Catalysed by 4-hydroxy-tetrahydrodipicolinate reductase: dapB.
5. 2,3,4,5-Tetrahydrodipicolinate <=> LL-2,6-Diaminoheptanedioate. LL-2,6-Diaminoheptanedioate + 2-Oxoglutarate <=> 2,3,4,5-Tetrahydrodipicolinate + L-Glutamate + H2O (R07613, EC 2.6.1.83). Catalysed by LL-diaminopimelate aminotransferase: NQ527_09870.
6. LL-2,6-Diaminoheptanedioate <=> meso-2,6-Diaminoheptanedioate (R02735, EC 5.1.1.7). Catalysed by diaminopimelate epimerase: dapF (NQ527_09875).
7. meso-2,6-Diaminoheptanedioate <=> L-Lysine. meso-2,6-Diaminoheptanedioate <=> L-Lysine + CO2 (R00451, EC 4.1.1.20). Catalysed by diaminopimelate decarboxylase: NQ527_07520.

PreQ1 biosynthesis, GTP => 7-Aminomethyl-7-deazaguanine (module M00988, complete in this genome)
1. GTP <=> Formamidopyrimidine nucleoside triphosphate. GTP + H2O <=> Formamidopyrimidine nucleoside triphosphate (R00428, EC 3.5.4.16). Catalysed by GTP cyclohydrolase IA: folE (NQ527_08165).
2. Formamidopyrimidine nucleoside triphosphate <=> 2,5-Diaminopyrimidine nucleoside triphosphate. Formamidopyrimidine nucleoside triphosphate + H2O <=> 2,5-Diaminopyrimidine nucleoside triphosphate + Formate (R05046, EC 3.5.4.16). Catalysed by GTP cyclohydrolase IA: folE.
3. 2,5-Diaminopyrimidine nucleoside triphosphate <=> 2,5-Diamino-6-(5'-triphosphoryl-3',4'-trihydroxy-2'-oxopentyl)-amino-4-oxopyrimidine (R05048, EC 3.5.4.16). Catalysed by GTP cyclohydrolase IA: folE.
4. 2,5-Diamino-6-(5'-triphosphoryl-3',4'-trihydroxy-2'-oxopentyl)-amino-4-oxopyrimidine <=> 7,8-Dihydroneopterin 3'-triphosphate. 7,8-Dihydroneopterin 3'-triphosphate + H2O <=> 2,5-Diamino-6-(5'-triphosphoryl-3',4'-trihydroxy-2'-oxopentyl)-amino-4-oxopyrimidine (R04639, EC 3.5.4.16). Catalysed by GTP cyclohydrolase IA: folE.
5. 7,8-Dihydroneopterin 3'-triphosphate <=> 6-Carboxy-5,6,7,8-tetrahydropterin. 7,8-Dihydroneopterin 3'-triphosphate + H2O <=> 6-Carboxy-5,6,7,8-tetrahydropterin + Acetaldehyde + Triphosphate (R09959, EC 4.1.2.50). Catalysed by 6-pyruvoyltetrahydropterin/6-carboxytetrahydropterin synthase: queD (NQ527_08175).
6. 6-Carboxy-5,6,7,8-tetrahydropterin <=> 7-Carboxy-7-carbaguanine. 6-Carboxy-5,6,7,8-tetrahydropterin <=> 7-Carboxy-7-carbaguanine + Ammonia (R10002, EC 4.3.99.3). Catalysed by 7-carboxy-7-deazaguanine synthase: queE (NQ527_08170).
7. 7-Carboxy-7-carbaguanine <=> 7-Cyano-7-carbaguanine. 2 ATP + Ammonia + 7-Carboxy-7-carbaguanine <=> 2 AMP + 2 Diphosphate + 7-Cyano-7-carbaguanine (R09978, EC 6.3.4.20). Catalysed by 7-cyano-7-deazaguanine synthase: queC (NQ527_08160).
8. 7-Cyano-7-carbaguanine <=> 7-Aminomethyl-7-carbaguanine. 7-Aminomethyl-7-carbaguanine + 2 NADP+ <=> 7-Cyano-7-carbaguanine + 2 NADPH + 2 H+ (R07605, EC 1.7.1.13). Catalysed by 7-cyano-7-deazaguanine reductase: queF (NQ527_08155).

UDP-MurNAc biosynthesis, Fru-6P => UDP-MurNAc (module M00995, complete in this genome)
1. D-Fructose 6-phosphate <=> D-Glucosamine 6-phosphate. L-Glutamine + D-Fructose 6-phosphate <=> L-Glutamate + D-Glucosamine 6-phosphate (R00768, EC 2.6.1.16). Catalysed by glutamine---fructose-6-phosphate transaminase (isomerizing): glmS (NQ527_05360).
2. D-Glucosamine 6-phosphate <=> alpha-D-Glucosamine 1-phosphate. alpha-D-Glucosamine 1-phosphate <=> D-Glucosamine 6-phosphate (R02060, EC 5.4.2.10). Catalysed by phosphoglucosamine mutase: glmM (NQ527_03865).
3. alpha-D-Glucosamine 1-phosphate <=> N-Acetyl-alpha-D-glucosamine 1-phosphate. Acetyl-CoA + alpha-D-Glucosamine 1-phosphate <=> CoA + N-Acetyl-alpha-D-glucosamine 1-phosphate (R05332, EC 2.3.1.157). Catalysed by bifunctional UDP-N-acetylglucosamine pyrophosphorylase / glucosamine-1-phosphate N-acetyltransferase: NQ527_05365.
4. N-Acetyl-alpha-D-glucosamine 1-phosphate <=> UDP-N-acetyl-alpha-D-glucosamine. UTP + N-Acetyl-alpha-D-glucosamine 1-phosphate <=> Diphosphate + UDP-N-acetyl-alpha-D-glucosamine (R00416, EC 2.7.7.23). Catalysed by bifunctional UDP-N-acetylglucosamine pyrophosphorylase / glucosamine-1-phosphate N-acetyltransferase: NQ527_05365.
5. UDP-N-acetyl-alpha-D-glucosamine <=> UDP-N-acetyl-3-(1-carboxyvinyl)-D-glucosamine. Phosphoenolpyruvate + UDP-N-acetyl-alpha-D-glucosamine <=> UDP-N-acetyl-3-(1-carboxyvinyl)-D-glucosamine + Orthophosphate (R00660, EC 2.5.1.7). Catalysed by UDP-N-acetylglucosamine 1-carboxyvinyltransferase: NQ527_00705.
6. UDP-N-acetyl-3-(1-carboxyvinyl)-D-glucosamine <=> UDP-N-acetylmuramate. UDP-N-acetylmuramate + NAD+ <=> UDP-N-acetyl-3-(1-carboxyvinyl)-D-glucosamine + NADH + H+ (R03191, EC 1.3.1.98). Catalysed by UDP-N-acetylmuramate dehydrogenase: murB (NQ527_02675). Alternatively: UDP-N-acetylmuramate + NADP+ <=> UDP-N-acetyl-3-(1-carboxyvinyl)-D-glucosamine + NADPH + H+ (R03192, EC 1.3.1.98). Catalysed by UDP-N-acetylmuramate dehydrogenase: murB.

Tryptophan biosynthesis, chorismate => tryptophan (module M00023, complete in this genome)
1. Chorismate <=> Anthranilate. Chorismate + Ammonia <=> Anthranilate + Pyruvate + H2O (R00985, EC 4.1.3.27). Catalysed by anthranilate synthase component I: trpE (NQ527_10115); anthranilate synthase component II: NQ527_10110. Alternatively: Chorismate + L-Glutamine <=> Anthranilate + Pyruvate + L-Glutamate (R00986, EC 4.1.3.27). Catalysed by anthranilate synthase component I: trpE; anthranilate synthase component II: NQ527_10110.
2. Anthranilate <=> N-(5-Phospho-D-ribosyl)anthranilate. N-(5-Phospho-D-ribosyl)anthranilate + Diphosphate <=> Anthranilate + 5-Phospho-alpha-D-ribose 1-diphosphate (R01073, EC 2.4.2.18). Catalysed by anthranilate phosphoribosyltransferase: trpD (NQ527_10105).
3. N-(5-Phospho-D-ribosyl)anthranilate <=> 1-(2-Carboxyphenylamino)-1-deoxy-D-ribulose 5-phosphate (R03509, EC 5.3.1.24). Catalysed by phosphoribosylanthranilate isomerase: NQ527_10095.
4. 1-(2-Carboxyphenylamino)-1-deoxy-D-ribulose 5-phosphate <=> Indoleglycerol phosphate. 1-(2-Carboxyphenylamino)-1-deoxy-D-ribulose 5-phosphate <=> Indoleglycerol phosphate + CO2 + H2O (R03508, EC 4.1.1.48). Catalysed by indole-3-glycerol phosphate synthase: trpC (NQ527_10100).
5. Indoleglycerol phosphate <=> L-Tryptophan. L-Serine + Indoleglycerol phosphate <=> L-Tryptophan + D-Glyceraldehyde 3-phosphate + H2O (R02722, EC 4.2.1.20). Catalysed by tryptophan synthase alpha chain: trpA (NQ527_10085); tryptophan synthase beta chain: trpB (NQ527_10090).

De novo pyrimidine biosynthesis, glutamine (+ PRPP) => UMP (module M00051, complete in this genome)
1. L-Glutamine <=> Carbamoyl phosphate. 2 ATP + L-Glutamine + HCO3- + H2O <=> 2 ADP + Orthophosphate + L-Glutamate + Carbamoyl phosphate (R00575, EC 6.3.5.5). Catalysed by carbamoyl-phosphate synthase large subunit: carB (NQ527_09285); carbamoyl-phosphate synthase small subunit: NQ527_09290.
2. Carbamoyl phosphate <=> N-Carbamoyl-L-aspartate. Carbamoyl phosphate + L-Aspartate <=> Orthophosphate + N-Carbamoyl-L-aspartate (R01397, EC 2.1.3.2). Catalysed by aspartate carbamoyltransferase catalytic subunit: pyrB (NQ527_05970); aspartate carbamoyltransferase regulatory subunit: NQ527_05965.
3. N-Carbamoyl-L-aspartate <=> (S)-Dihydroorotate. (S)-Dihydroorotate + H2O <=> N-Carbamoyl-L-aspartate (R01993, EC 3.5.2.3). Catalysed by dihydroorotase: NQ527_09565.
4. (S)-Dihydroorotate <=> Orotate. (S)-Dihydroorotate + NAD+ <=> Orotate + H+ + NADH (R01869, EC 1.3.1.14). Catalysed by dihydroorotate dehydrogenase electron transfer subunit: NQ527_09555; dihydroorotate dehydrogenase (NAD+) catalytic subunit: NQ527_09550.
5. Orotate + 5-Phospho-alpha-D-ribose 1-diphosphate <=> Orotidine 5'-phosphate. Orotidine 5'-phosphate + Diphosphate <=> Orotate + 5-Phospho-alpha-D-ribose 1-diphosphate (R01870, EC 2.4.2.10). Catalysed by orotate phosphoribosyltransferase: pyrE (NQ527_08895).
6. Orotidine 5'-phosphate <=> UMP. Orotidine 5'-phosphate <=> UMP + CO2 (R00965, EC 4.1.1.23). Catalysed by orotidine-5'-phosphate decarboxylase: pyrF (NQ527_09560).

Ornithine biosynthesis, glutamate => ornithine (module M00028, complete in this genome)
1. L-Glutamate <=> N-Acetyl-L-glutamate. Acetyl-CoA + L-Glutamate <=> CoA + N-Acetyl-L-glutamate (R00259, EC 2.3.1.1). Catalysed by glutamate N-acetyltransferase / amino-acid N-acetyltransferase: argJ (NQ527_05620).
2. N-Acetyl-L-glutamate <=> N-Acetyl-L-glutamate 5-phosphate. ATP + N-Acetyl-L-glutamate <=> ADP + N-Acetyl-L-glutamate 5-phosphate (R02649, EC 2.7.2.8). Catalysed by acetylglutamate kinase: argB (NQ527_05625).
3. N-Acetyl-L-glutamate 5-phosphate <=> N-Acetyl-L-glutamate 5-semialdehyde. N-Acetyl-L-glutamate 5-semialdehyde + Orthophosphate + NADP+ <=> N-Acetyl-L-glutamate 5-phosphate + NADPH + H+ (R03443, EC 1.2.1.38). Catalysed by N-acetyl-gamma-glutamyl-phosphate reductase: argC (NQ527_08865).
4. N-Acetyl-L-glutamate 5-semialdehyde <=> N-Acetylornithine. N-Acetylornithine + 2-Oxoglutarate <=> N-Acetyl-L-glutamate 5-semialdehyde + L-Glutamate (R02283, EC 2.6.1.11). Catalysed by acetylornithine/N-succinyldiaminopimelate aminotransferase: NQ527_05630.
5. N-Acetylornithine <=> L-Ornithine. N-Acetylornithine + L-Glutamate <=> L-Ornithine + N-Acetyl-L-glutamate (R02282, EC 2.3.1.35). Catalysed by glutamate N-acetyltransferase / amino-acid N-acetyltransferase: argJ.

C1-unit interconversion, prokaryotes (module M00140, complete in this genome)
1. Tetrahydrofolate <=> 5,10-Methylenetetrahydrofolate. 5,10-Methylenetetrahydrofolate + Glycine + H2O <=> Tetrahydrofolate + L-Serine (R00945, EC 2.1.2.1). Catalysed by glycine hydroxymethyltransferase: NQ527_09045.
2. 5,10-Methylenetetrahydrofolate <=> 5,10-Methenyltetrahydrofolate. 5,10-Methylenetetrahydrofolate + NADP+ <=> 5,10-Methenyltetrahydrofolate + NADPH (R01220, EC 1.5.1.5). Catalysed by methylenetetrahydrofolate dehydrogenase (NADP+) / methenyltetrahydrofolate cyclohydrolase: folD (NQ527_08390).
3. 5,10-Methenyltetrahydrofolate <=> 10-Formyltetrahydrofolate. 5,10-Methenyltetrahydrofolate + H2O <=> 10-Formyltetrahydrofolate + H+ (R01655, EC 3.5.4.9). Catalysed by methylenetetrahydrofolate dehydrogenase (NADP+) / methenyltetrahydrofolate cyclohydrolase: folD.
4. 10-Formyltetrahydrofolate <=> Tetrahydrofolate. Tetrahydrofolate + Formate + ATP <=> ADP + Orthophosphate + 10-Formyltetrahydrofolate (R00943, EC 6.3.4.3). Catalysed by formate--tetrahydrofolate ligase: NQ527_08400.

Leucine biosynthesis, 2-oxoisovalerate => 2-oxoisocaproate (module M00432, complete in this genome)
1. 3-Methyl-2-oxobutanoic acid + Acetyl-CoA <=> alpha-Isopropylmalate. alpha-Isopropylmalate + CoA <=> Acetyl-CoA + 3-Methyl-2-oxobutanoic acid + H2O (R01213, EC 2.3.3.13). Catalysed by 2-isopropylmalate synthase: NQ527_04085.
2. alpha-Isopropylmalate => (2R,3S)-3-Isopropylmalate. alpha-Isopropylmalate <=> 2-Isopropylmaleate + H2O (R03968, EC 4.2.1.33). Catalysed by 3-isopropylmalate/(R)-2-methylmalate dehydratase large subunit: leuC (NQ527_08585); 3-isopropylmalate/(R)-2-methylmalate dehydratase small subunit: leuD (NQ527_08580). Then: (2R,3S)-3-Isopropylmalate <=> 2-Isopropylmaleate + H2O (R04001, EC 4.2.1.33). Catalysed by 3-isopropylmalate/(R)-2-methylmalate dehydratase large subunit: leuC; 3-isopropylmalate/(R)-2-methylmalate dehydratase small subunit: leuD.
3. (2R,3S)-3-Isopropylmalate <=> 4-Methyl-2-oxopentanoate. (2R,3S)-3-Isopropylmalate + NAD+ <=> (2S)-2-Isopropyl-3-oxosuccinate + NADH + H+ (R04426, EC 1.1.1.85). Catalysed by 3-isopropylmalate dehydrogenase: leuB (NQ527_05525). Then: 4-Methyl-2-oxopentanoate + CO2 <=> (2S)-2-Isopropyl-3-oxosuccinate (R01652). Non-enzymatic.

dTDP-L-Rha biosynthesis, Glc-1P => dTDP-L-Rha (module M00793, complete in this genome)
1. D-Glucose 1-phosphate <=> dTDP-glucose. dTTP + D-Glucose 1-phosphate <=> Diphosphate + dTDP-glucose (R02328, EC 2.7.7.24). Catalysed by glucose-1-phosphate thymidylyltransferase: rfbA (NQ527_03900).
2. dTDP-glucose <=> dTDP-4-oxo-6-deoxy-D-glucose. dTDP-glucose <=> dTDP-4-oxo-6-deoxy-D-glucose + H2O (R06513, EC 4.2.1.46). Catalysed by dTDP-glucose 4,6-dehydratase: rfbB (NQ527_03895).
3. dTDP-4-oxo-6-deoxy-D-glucose <=> dTDP-4-dehydro-beta-L-rhamnose (R06514, EC 5.1.3.13). Catalysed by dTDP-4-dehydrorhamnose 3,5-epimerase: rfbC (NQ527_03905), NQ527_11235.
4. dTDP-4-dehydro-beta-L-rhamnose <=> dTDP-L-rhamnose. dTDP-L-rhamnose + NADP+ <=> dTDP-4-dehydro-beta-L-rhamnose + NADPH + H+ (R02777, EC 1.1.1.133). Catalysed by dTDP-4-dehydrorhamnose reductase: rfbD (NQ527_11800).

Thiamine salvage pathway, HMP/HET => TMP (module M00899, complete in this genome)
1. 5-(2-Hydroxyethyl)-4-methylthiazole <=> 4-Methyl-5-(2-phosphooxyethyl)thiazole. ATP + 5-(2-Hydroxyethyl)-4-methylthiazole <=> ADP + 4-Methyl-5-(2-phosphooxyethyl)thiazole (R04448, EC 2.7.1.50). Catalysed by hydroxyethylthiazole kinase: thiM (NQ527_09240).
2. New starting compound: 4-Amino-5-hydroxymethyl-2-methylpyrimidine <=> 4-Amino-2-methyl-5-(phosphooxymethyl)pyrimidine. ATP + 4-Amino-5-hydroxymethyl-2-methylpyrimidine <=> ADP + 4-Amino-2-methyl-5-(phosphooxymethyl)pyrimidine (R03471, EC 2.7.1.49). Catalysed by hydroxymethylpyrimidine/phosphomethylpyrimidine kinase: thiD (NQ527_09250).
3. 4-Amino-2-methyl-5-(phosphooxymethyl)pyrimidine <=> 4-Amino-5-hydroxymethyl-2-methylpyrimidine diphosphate. ATP + 4-Amino-2-methyl-5-(phosphooxymethyl)pyrimidine <=> ADP + 4-Amino-5-hydroxymethyl-2-methylpyrimidine diphosphate (R04509, EC 2.7.4.7). Catalysed by hydroxymethylpyrimidine/phosphomethylpyrimidine kinase: thiD.
4. 4-Amino-5-hydroxymethyl-2-methylpyrimidine diphosphate + 4-Methyl-5-(2-phosphooxyethyl)thiazole <=> Thiamin monophosphate. 4-Amino-5-hydroxymethyl-2-methylpyrimidine diphosphate + 4-Methyl-5-(2-phosphooxyethyl)thiazole <=> Diphosphate + Thiamin monophosphate (R03223, EC 2.5.1.3). Catalysed by thiamine-phosphate pyrophosphorylase: thiE (NQ527_09255).

Proline biosynthesis, glutamate => proline (module M00015, complete in this genome)
1. L-Glutamate <=> L-Glutamyl 5-phosphate. ATP + L-Glutamate <=> ADP + L-Glutamyl 5-phosphate (R00239, EC 2.7.2.11). Catalysed by glutamate 5-kinase: proB (NQ527_06295).
2. L-Glutamyl 5-phosphate <=> L-Glutamate 5-semialdehyde. L-Glutamate 5-semialdehyde + Orthophosphate + NADP+ <=> L-Glutamyl 5-phosphate + NADPH + H+ (R03313, EC 1.2.1.41). Catalysed by glutamate-5-semialdehyde dehydrogenase: NQ527_06310.
3. L-Glutamate 5-semialdehyde <=> (S)-1-Pyrroline-5-carboxylate. L-Glutamate 5-semialdehyde <=> (S)-1-Pyrroline-5-carboxylate + H2O (R03314). Non-enzymatic.
